One subsystem of Alcanivorax-pacificus (paromita98/RECONSTRUCTION-OF-GENOME-SCALE-METABOLIC-MODEL), a genome-scale metabolic model of Isoalcanivorax pacificus: 5 reactions and 6 genes.

- 2 Acetyl-CoA <=> CoA + Acetoacetyl-CoA in the cytosol. Acetyl-CoA:acetyl-CoA C-acetyltransferase (EC 2.3.1.16, 2.3.1.9), encoded by NZ_CP004387_1_1227813_1226635 or NZ_CP004387_1_124381_123227 or NZ_CP004387_1_2464386_2463169 or NZ_CP004387_1_2850928_2852100 or NZ_CP004387_1_2972515_2971325.
- Isopentenyldiphosphate <=> DMAPP in the cytosol. Isopentenyl-diphosphate delta3-delta2-isomerase (EC 5.3.3.2), no gene assigned.
- Acetyl-CoA + Butyryl-CoA <=> CoA + 3-Oxohexanoyl-CoA in the cytosol. butanoyl-CoA:acetyl-CoA C-butanoyltransferase (EC 2.3.1.16), no gene assigned.
- 2 H+ + 2 NADPH + HMG-CoA => 2 NADP + CoA + Mevalonic acid in the cytosol. (R)-Mevalonate:NADP+ oxidoreductase (CoA acylating) (EC 1.1.1.34), encoded by NZ_CP004387_1_129575_130849.
- Isopentenyl phosphate <=> DMAP in the cytosol. Isopentenyl phosphate isomerase (EC 5.3.3.2), no gene assigned.

Subsystem: mevalonate pathway IV (archaea)